Biosynthesis of cofactors - Sphingopyxis sp. EG6
KEGG pathway speg01240
Organism: Sphingopyxis sp. EG6 (Prokaryotes > Bacteria > Alphaproteobacteria > Sphingopyxis)
Genes are placed on KEGG's reference pathway by orthology. The organism may not use every step.
Only part of this genome's gene assignments is listed here.
Class: Pathway map

[Cobalamin biosynthesis, cobyrinate a,c-diamide => cobalamin (module M00122, complete in this genome)]
(1) Cob(II)yrinate a,c diamide => Adenosyl cobyrinate a,c diamide. 2 ATP + 2 Cob(II)yrinate a,c diamide + [Reduced NADPH---hemoprotein reductase] <=> 2 Triphosphate + 2 Adenosyl cobyrinate a,c diamide + [Oxidized NADPH---hemoprotein reductase] (R12184, EC 2.5.1.17). Catalysed by cob(I)alamin adenosyltransferase: SPYCW_3053; cob(I)alamin adenosyltransferase: cobO (SPYCW_2171).
(2) Adenosyl cobyrinate a,c diamide => Adenosyl cobyrinate hexaamide. Adenosyl cobyrinate a,c diamide + 4 L-Glutamine + 4 ATP + 4 H2O <=> Adenosyl cobyrinate hexaamide + 4 L-Glutamate + 4 Orthophosphate + 4 ADP (R05225, EC 6.3.5.10). Catalysed by adenosylcobyric acid synthase: SPYCW_3677.
(3) Adenosyl cobyrinate hexaamide => Adenosyl cobinamide. ATP + Adenosyl cobyrinate hexaamide + (R)-1-Aminopropan-2-ol <=> ADP + Orthophosphate + Adenosyl cobinamide (R07302, EC 6.3.1.10). Catalysed by cobalamin biosynthesis protein CobC: SPYCW_3679; adenosylcobinamide-phosphate synthase: cobD (SPYCW_3678).
(4) Adenosyl cobinamide => Adenosyl cobinamide phosphate. Adenosyl cobinamide + ATP <=> Adenosyl cobinamide phosphate + ADP (R05221, EC 2.7.1.156). Catalysed by adenosylcobinamide kinase / adenosylcobinamide-phosphate guanylyltransferase: SPYCW_3676. Alternatively: Adenosyl cobinamide + GTP <=> Adenosyl cobinamide phosphate + GDP (R06558, EC 2.7.1.156). Catalysed by adenosylcobinamide kinase / adenosylcobinamide-phosphate guanylyltransferase: SPYCW_3676.
  Alternative to steps 3-4: Adenosyl cobyrinate hexaamide => Adenosyl cobinamide phosphate. Adenosyl cobyrinate hexaamide + D-1-Aminopropan-2-ol O-phosphate + ATP <=> Adenosyl cobinamide phosphate + ADP + Orthophosphate (R06529, EC 6.3.1.10). Catalysed by cobalamin biosynthesis protein CobC: SPYCW_3679; adenosylcobinamide-phosphate synthase: cobD.
(5) Adenosyl cobinamide phosphate => Adenosine-GDP-cobinamide. Adenosyl cobinamide phosphate + GTP <=> Adenosine-GDP-cobinamide + Diphosphate (R05222, EC 2.7.7.62). Catalysed by adenosylcobinamide kinase / adenosylcobinamide-phosphate guanylyltransferase: SPYCW_3676.
(6) New starting compound: Dimethylbenzimidazole => N1-(5-Phospho-alpha-D-ribosyl)-5,6-dimethylbenzimidazole. Nicotinate D-ribonucleotide + Dimethylbenzimidazole <=> Nicotinate + N1-(5-Phospho-alpha-D-ribosyl)-5,6-dimethylbenzimidazole + H+ (R04148, EC 2.4.2.21). Catalysed by nicotinate-nucleotide--dimethylbenzimidazole phosphoribosyltransferase: cobT (SPYCW_3682).
(7) N1-(5-Phospho-alpha-D-ribosyl)-5,6-dimethylbenzimidazole => alpha-Ribazole. N1-(5-Phospho-alpha-D-ribosyl)-5,6-dimethylbenzimidazole + H2O <=> alpha-Ribazole + Orthophosphate (R04594, EC 3.1.3.73). Catalysed by alpha-ribazole phosphatase: SPYCW_3681.
(8) Adenosine-GDP-cobinamide + alpha-Ribazole => Cobamide coenzyme. Cobamide coenzyme + GMP <=> Adenosine-GDP-cobinamide + alpha-Ribazole (R05223, EC 2.7.8.26). Catalysed by adenosylcobinamide-GDP ribazoletransferase: cobS (SPYCW_3680).

[NAD biosynthesis, aspartate => quinolinate => NAD (module M00115, complete in this genome)]
(1) L-Aspartate => Iminoaspartate. L-Aspartate + Oxygen <=> Iminoaspartate + Hydrogen peroxide (R00481, EC 1.4.3.16). Catalysed by L-aspartate oxidase: SPYCW_2928. Alternatively: L-Aspartate + NAD+ <=> Iminoaspartate + NADH + H+ (R07410, EC 1.4.1.21). Catalysed by aspartate dehydrogenase: nadX (SPYCW_2527). Alternatively: L-Aspartate + NADP+ <=> Iminoaspartate + NADPH + H+ (R07407, EC 1.4.1.21). Catalysed by aspartate dehydrogenase: nadX.
(2) Iminoaspartate => Quinolinate. Quinolinate + 2 H2O + Orthophosphate <=> Iminoaspartate + Glycerone phosphate (R04292, EC 2.5.1.72). Catalysed by quinolinate synthase: SPYCW_0646.
(3) Quinolinate => Nicotinate D-ribonucleotide. Nicotinate D-ribonucleotide + Diphosphate + CO2 <=> Quinolinate + 5-Phospho-alpha-D-ribose 1-diphosphate (R03348, EC 2.4.2.19). Catalysed by nicotinate-nucleotide pyrophosphorylase (carboxylating): SPYCW_1877.
(4) Nicotinate D-ribonucleotide => Deamino-NAD+. ATP + Nicotinate D-ribonucleotide <=> Diphosphate + Deamino-NAD+ (R03005, EC 2.7.7.18). Catalysed by nicotinate-nucleotide adenylyltransferase: nadD (SPYCW_0405).
(5) Deamino-NAD+ => NAD+. ATP + Deamino-NAD+ + Ammonia <=> AMP + Diphosphate + NAD+ (R00189, EC 6.3.1.5). Catalysed by NAD+ synthase: nadE (SPYCW_3307).

[Pyrimidine ribonucleotide biosynthesis, UMP => UDP/UTP,CDP/CTP (module M00052, complete in this genome)]
(1) UMP <=> UDP. ATP + UMP <=> ADP + UDP (R00158, EC 2.7.4.22). Catalysed by uridylate kinase: SPYCW_2284.
(2) UDP <=> UTP. ATP + UDP <=> ADP + UTP (R00156, EC 2.7.4.6). Catalysed by nucleoside-diphosphate kinase: ndk (SPYCW_2151).
(3) UTP => CTP. ATP + UTP + Ammonia <=> ADP + Orthophosphate + CTP (R00571, EC 6.3.4.2). Catalysed by CTP synthase: pyrG (SPYCW_1852). Alternatively: ATP + UTP + L-Glutamine + H2O <=> ADP + Orthophosphate + CTP + L-Glutamate (R00573, EC 6.3.4.2). Catalysed by CTP synthase: pyrG.
(4) CTP <=> CDP. ATP + CDP <=> ADP + CTP (R00570, EC 2.7.4.6). Catalysed by nucleoside-diphosphate kinase: ndk.

[Coenzyme A biosynthesis, pantothenate => CoA (module M00120, complete in this genome)]
(1) Pantothenate => D-4'-Phosphopantothenate. ATP + Pantothenate <=> ADP + D-4'-Phosphopantothenate (R03018, EC 2.7.1.33). Catalysed by type III pantothenate kinase: SPYCW_1344.
(2) D-4'-Phosphopantothenate => (R)-4'-Phosphopantothenoyl-L-cysteine. CTP + D-4'-Phosphopantothenate + L-Cysteine <=> CMP + Diphosphate + (R)-4'-Phosphopantothenoyl-L-cysteine (R04231, EC 6.3.2.5). Catalysed by phosphopantothenoylcysteine decarboxylase / phosphopantothenate---cysteine ligase: SPYCW_3718.
(3) (R)-4'-Phosphopantothenoyl-L-cysteine => Pantetheine 4'-phosphate. (R)-4'-Phosphopantothenoyl-L-cysteine <=> Pantetheine 4'-phosphate + CO2 (R03269, EC 4.1.1.36). Catalysed by phosphopantothenoylcysteine decarboxylase / phosphopantothenate---cysteine ligase: SPYCW_3718.
(4) Pantetheine 4'-phosphate => Dephospho-CoA. ATP + Pantetheine 4'-phosphate <=> Diphosphate + Dephospho-CoA (R03035, EC 2.7.7.3). Catalysed by pantetheine-phosphate adenylyltransferase: coaD (SPYCW_0522).
(5) Dephospho-CoA => CoA. ATP + Dephospho-CoA <=> ADP + CoA (R00130, EC 2.7.1.24). Catalysed by dephospho-CoA kinase: coaE (SPYCW_3240).

[Biotin biosynthesis, pimeloyl-ACP/CoA => biotin (module M00123, complete in this genome)]
(1) Pimeloyl-[acyl-carrier protein] => 8-Amino-7-oxononanoate. Pimeloyl-[acyl-carrier protein] + L-Alanine <=> 8-Amino-7-oxononanoate + Acyl-carrier protein + CO2 (R10124, EC 2.3.1.47). Catalysed by 8-amino-7-oxononanoate synthase: SPYCW_0971.
(2) New starting compound: Pimeloyl-CoA => 8-Amino-7-oxononanoate. Pimeloyl-CoA + L-Alanine <=> 8-Amino-7-oxononanoate + CoA + CO2 (R03210, EC 2.3.1.47). Catalysed by 8-amino-7-oxononanoate synthase: SPYCW_0971.
(3) 8-Amino-7-oxononanoate => 7,8-Diaminononanoate. S-Adenosyl-L-methionine + 8-Amino-7-oxononanoate <=> S-Adenosyl-4-methylthio-2-oxobutanoate + 7,8-Diaminononanoate (R03231, EC 2.6.1.62). Catalysed by adenosylmethionine---8-amino-7-oxononanoate aminotransferase: bioA (SPYCW_0969).
(4) 7,8-Diaminononanoate => Dethiobiotin. ATP + 7,8-Diaminononanoate + CO2 <=> ADP + Orthophosphate + Dethiobiotin (R03182, EC 6.3.3.3). Catalysed by dethiobiotin synthetase: bioD (SPYCW_0970).
(5) Dethiobiotin => Biotin. Dethiobiotin + Sulfur donor + 2 S-Adenosyl-L-methionine + 2 e- + 2 H+ <=> Biotin + 2 L-Methionine + 2 5'-Deoxyadenosine (R01078, EC 2.8.1.6). Catalysed by biotin synthase: bioB (SPYCW_1788).

[Adenine ribonucleotide biosynthesis, IMP => ADP,ATP (module M00049, complete in this genome)]
(1) IMP => N6-(1,2-Dicarboxyethyl)-AMP. GTP + IMP + L-Aspartate <=> GDP + Orthophosphate + N6-(1,2-Dicarboxyethyl)-AMP (R01135, EC 6.3.4.4). Catalysed by adenylosuccinate synthase: SPYCW_0695.
(2) N6-(1,2-Dicarboxyethyl)-AMP => AMP. N6-(1,2-Dicarboxyethyl)-AMP <=> Fumarate + AMP (R01083, EC 4.3.2.2). Catalysed by adenylosuccinate lyase: SPYCW_1556.
(3) AMP => ADP. ATP + AMP <=> 2 ADP (R00127, EC 2.7.4.3). Catalysed by adenylate kinase: adk (SPYCW_3285).
(4) ADP => ATP. ATP + NDP <=> ADP + Nucleoside triphosphate (R00331, EC 2.7.4.6). Catalysed by nucleoside-diphosphate kinase: ndk.

[Lipoic acid biosynthesis, plants and bacteria, octanoyl-ACP => dihydrolipoyl-E2/H (module M00881, complete in this genome)]
(1) Octanoyl-[acp] => [Lipoyl-carrier protein E2]-N6-octanoyl-L-lysine. Octanoyl-[acp] + Lipoyl-carrier protein E2 <=> [Lipoyl-carrier protein E2]-N6-octanoyl-L-lysine + Acyl-carrier protein (R12427, EC 2.3.1.181). Catalysed by lipoyl(octanoyl) transferase: SPYCW_1276.
(2) [Lipoyl-carrier protein E2]-N6-octanoyl-L-lysine => Enzyme N6-(dihydrolipoyl)lysine. [Lipoyl-carrier protein E2]-N6-octanoyl-L-lysine + [Fe-S] cluster scaffold protein carrying a [4Fe-4S]2+ cluster + 2 S-Adenosyl-L-methionine + 2 Reduced [2Fe-2S] ferredoxin + 8 H+ <=> Enzyme N6-(dihydrolipoyl)lysine + [Fe-S] cluster scaffold protein + 2 Hydrogen sulfide + 4 Fe2+ + 2 L-Methionine + 2 5'-Deoxyadenosine + 2 Oxidized [2Fe-2S] ferredoxin (R12423, EC 2.8.1.8). Catalysed by lipoyl synthase: SPYCW_1364.
(3) From the substrate of step 1: Octanoyl-[acp] => [Glycine cleavage system H]-N6-octanoyl-L-lysine. Octanoyl-[acp] + Glycine cleavage system H <=> [Glycine cleavage system H]-N6-octanoyl-L-lysine + Acyl-carrier protein (R12428, EC 2.3.1.181). Catalysed by lipoyl(octanoyl) transferase: SPYCW_1276.
(4) [Glycine cleavage system H]-N6-octanoyl-L-lysine => Dihydrolipoylprotein. [Glycine cleavage system H]-N6-octanoyl-L-lysine + [Fe-S] cluster scaffold protein carrying a [4Fe-4S]2+ cluster + 2 S-Adenosyl-L-methionine + 2 Reduced [2Fe-2S] ferredoxin + 8 H+ <=> Dihydrolipoylprotein + [Fe-S] cluster scaffold protein + 2 Hydrogen sulfide + 4 Fe2+ + 2 L-Methionine + 2 5'-Deoxyadenosine + 2 Oxidized [2Fe-2S] ferredoxin (R12424, EC 2.8.1.8). Catalysed by lipoyl synthase: SPYCW_1364.

[Glutathione biosynthesis, glutamate => glutathione (module M00118, complete in this genome)]
(1) L-Glutamate => gamma-L-Glutamyl-L-cysteine. ATP + L-Glutamate + L-Cysteine <=> ADP + Orthophosphate + gamma-L-Glutamyl-L-cysteine (R00894, EC 6.3.2.2). Catalysed by glutamate---cysteine ligase: SPYCW_0037.
(2) gamma-L-Glutamyl-L-cysteine => Glutathione. ATP + gamma-L-Glutamyl-L-cysteine + Glycine <=> ADP + Orthophosphate + Glutathione (R00497, EC 6.3.2.3). Catalysed by glutathione synthase: SPYCW_1052.

[Heme biosynthesis, plants and bacteria, glutamate => heme (module M00121, partly present)]
(1) L-Glutamate => L-Glutamyl-tRNA(Glu). tRNA(Glu) + L-Glutamate + ATP <=> L-Glutamyl-tRNA(Glu) + Diphosphate + AMP (R05578, EC 6.1.1.17). Catalysed by glutamyl-tRNA synthetase: SPYCW_1865, gltX (SPYCW_3309).
(2) L-Glutamyl-tRNA(Glu) => (S)-4-Amino-5-oxopentanoate. Reaction R04109.
(3) (S)-4-Amino-5-oxopentanoate => 5-Aminolevulinate. 5-Aminolevulinate <=> (S)-4-Amino-5-oxopentanoate (R02272, EC 5.4.3.8). Catalysed by glutamate-1-semialdehyde 2,1-aminomutase: SPYCW_1908.
(4) 5-Aminolevulinate => Porphobilinogen. 2 5-Aminolevulinate <=> Porphobilinogen + 2 H2O (R00036, EC 4.2.1.24). Catalysed by porphobilinogen synthase: SPYCW_2816.
(5) Porphobilinogen => Hydroxymethylbilane. 4 Porphobilinogen + H2O <=> Hydroxymethylbilane + 4 Ammonia (R00084, EC 2.5.1.61). Catalysed by hydroxymethylbilane synthase: hemC (SPYCW_3202).
(6) Hydroxymethylbilane => Uroporphyrinogen III. Hydroxymethylbilane <=> Uroporphyrinogen III + H2O (R03165, EC 4.2.1.75). Catalysed by uroporphyrinogen-III synthase: SPYCW_3201.
(7) Uroporphyrinogen III => Coproporphyrinogen III. Uroporphyrinogen III <=> Coproporphyrinogen III + 4 CO2 (R03197, EC 4.1.1.37). Catalysed by uroporphyrinogen decarboxylase: hemE (SPYCW_3236).
(8) Coproporphyrinogen III => Protoporphyrinogen IX. Coproporphyrinogen III + Oxygen <=> Protoporphyrinogen IX + 2 CO2 + 2 H2O (R03220, EC 1.3.3.3). Catalysed by coproporphyrinogen III oxidase: SPYCW_1279. Alternatively: Coproporphyrinogen III + 2 S-Adenosyl-L-methionine <=> Protoporphyrinogen IX + 2 CO2 + 2 L-Methionine + 2 5'-Deoxyadenosine (R06895, EC 1.3.98.3). Catalysed by oxygen-independent coproporphyrinogen III oxidase: SPYCW_2033.
(9) Protoporphyrinogen IX => Protoporphyrin. Protoporphyrinogen IX + 3 Acceptor <=> Protoporphyrin + 3 Reduced acceptor (R12605, EC 1.3.99.-). Catalysed by protoporphyrinogen IX oxidase: SPYCW_3235.
(10) Protoporphyrin => Heme. Protoporphyrin + Fe2+ <=> Heme + 2 H+ (R00310, EC 4.98.1.1). Catalysed by protoporphyrin/coproporphyrin ferrochelatase: SPYCW_0087.

[Pimeloyl-ACP biosynthesis, BioC-BioH pathway, malonyl-ACP => pimeloyl-ACP (module M00572, partly present)]
(1) Malonyl-[acyl-carrier protein] => Malonyl-[acp] methyl ester. Reaction R09543.
(2) Malonyl-[acp] methyl ester => 3-Ketoglutaryl-[acp] methyl ester. Malonyl-[acp] methyl ester + Malonyl-[acyl-carrier protein] <=> 3-Ketoglutaryl-[acp] methyl ester + CO2 + Acyl-carrier protein (R10115, EC 2.3.1.179). Catalysed by 3-oxoacyl-[acyl-carrier-protein] synthase II: SPYCW_1070.
(3) 3-Ketoglutaryl-[acp] methyl ester => 3-Hydroxyglutaryl-[acp] methyl ester. 3-Ketoglutaryl-[acp] methyl ester + NADPH + H+ <=> 3-Hydroxyglutaryl-[acp] methyl ester + NADP+ (R10116, EC 1.1.1.100). Catalysed by 3-oxoacyl-[acyl-carrier protein] reductase: SPYCW_2401, SPYCW_3623.
(4) 3-Hydroxyglutaryl-[acp] methyl ester => Enoylglutaryl-[acp] methyl ester. 3-Hydroxyglutaryl-[acp] methyl ester <=> Enoylglutaryl-[acp] methyl ester + H2O (R10117, EC 4.2.1.59). Catalysed by 3-hydroxyacyl-[acyl-carrier-protein] dehydratase: SPYCW_2276.
(5) Enoylglutaryl-[acp] methyl ester => Glutaryl-[acp] methyl ester. Enoylglutaryl-[acp] methyl ester + NADPH + H+ <=> Glutaryl-[acp] methyl ester + NADP+ (R10118, EC 1.3.1.10). Catalysed by enoyl-[acyl-carrier protein] reductase I: SPYCW_0793.
(6) Glutaryl-[acp] methyl ester => 3-Ketopimeloyl-[acp] methyl ester. Glutaryl-[acp] methyl ester + Malonyl-[acyl-carrier protein] <=> 3-Ketopimeloyl-[acp] methyl ester + CO2 + Acyl-carrier protein (R10119, EC 2.3.1.179). Catalysed by 3-oxoacyl-[acyl-carrier-protein] synthase II: SPYCW_1070.
(7) 3-Ketopimeloyl-[acp] methyl ester => 3-Hydroxypimeloyl-[acp] methyl ester. 3-Ketopimeloyl-[acp] methyl ester + NADPH + H+ <=> 3-Hydroxypimeloyl-[acp] methyl ester + NADP+ (R10120, EC 1.1.1.100). Catalysed by 3-oxoacyl-[acyl-carrier protein] reductase: SPYCW_2401, SPYCW_3623.
(8) 3-Hydroxypimeloyl-[acp] methyl ester => Enoylpimeloyl-[acp] methyl ester. 3-Hydroxypimeloyl-[acp] methyl ester <=> Enoylpimeloyl-[acp] methyl ester + H2O (R10121, EC 4.2.1.59). Catalysed by 3-hydroxyacyl-[acyl-carrier-protein] dehydratase: SPYCW_2276.
(9) Enoylpimeloyl-[acp] methyl ester => Pimeloyl-[acyl-carrier protein] methyl ester. Enoylpimeloyl-[acp] methyl ester + NADPH + H+ <=> Pimeloyl-[acyl-carrier protein] methyl ester + NADP+ (R10122, EC 1.3.1.10). Catalysed by enoyl-[acyl-carrier protein] reductase I: SPYCW_0793.
(10) Pimeloyl-[acyl-carrier protein] methyl ester => Pimeloyl-[acyl-carrier protein]. Reaction R09725.

[Siroheme biosynthesis, glutamyl-tRNA => siroheme (module M00846, partly present)]
(1) L-Glutamyl-tRNA(Glu) => (S)-4-Amino-5-oxopentanoate. Reaction R04109.
(2) (S)-4-Amino-5-oxopentanoate => 5-Aminolevulinate. Reaction R02272 (SPYCW_1908), as in step 3 of module M00121.
(3) 5-Aminolevulinate => Porphobilinogen. Reaction R00036 (SPYCW_2816), as in step 4 of module M00121.
(4) Porphobilinogen => Hydroxymethylbilane. Reaction R00084 (hemC), as in step 5 of module M00121.
(5) Hydroxymethylbilane => Uroporphyrinogen III. Reaction R03165 (SPYCW_3201), as in step 6 of module M00121.
(6) Uroporphyrinogen III => Precorrin 2. 2 S-Adenosyl-L-methionine + Uroporphyrinogen III <=> 2 S-Adenosyl-L-homocysteine + Precorrin 2 (R03194, EC 2.1.1.107). Catalysed by uroporphyrin-III C-methyltransferase / precorrin-2 dehydrogenase / sirohydrochlorin ferrochelatase: SPYCW_2688; uroporphyrin-III C-methyltransferase: SPYCW_1113.
(7) Precorrin 2 => Sirohydrochlorin. Precorrin 2 + NAD+ <=> Sirohydrochlorin + NADH + H+ (R03947, EC 1.3.1.76). Catalysed by uroporphyrin-III C-methyltransferase / precorrin-2 dehydrogenase / sirohydrochlorin ferrochelatase: SPYCW_2688.
(8) Sirohydrochlorin => Siroheme. Siroheme + 2 H+ <=> Fe2+ + Sirohydrochlorin (R02864, EC 4.99.1.4). Catalysed by uroporphyrin-III C-methyltransferase / precorrin-2 dehydrogenase / sirohydrochlorin ferrochelatase: SPYCW_2688.

[Riboflavin biosynthesis, plants and bacteria, GTP => riboflavin/FMN/FAD (module M00125, partly present)]
(1) GTP => 2,5-Diamino-6-(5-phospho-D-ribosylamino)pyrimidin-4(3H)-one. GTP + 4 H2O <=> Formate + 2,5-Diamino-6-(5-phospho-D-ribosylamino)pyrimidin-4(3H)-one + 2 Orthophosphate (R00425, EC 3.5.4.25). Catalysed by GTP cyclohydrolase II: SPYCW_3455; 3,4-dihydroxy 2-butanone 4-phosphate synthase / GTP cyclohydrolase II: SPYCW_3342.
(2) 2,5-Diamino-6-(5-phospho-D-ribosylamino)pyrimidin-4(3H)-one => 5-Amino-6-(5'-phosphoribosylamino)uracil. 2,5-Diamino-6-(5-phospho-D-ribosylamino)pyrimidin-4(3H)-one + H2O <=> 5-Amino-6-(5'-phosphoribosylamino)uracil + Ammonia (R03459, EC 3.5.4.26). Catalysed by diaminohydroxyphosphoribosylaminopyrimidine deaminase / 5-amino-6-(5-phosphoribosylamino)uracil reductase: SPYCW_3331.
(3) 5-Amino-6-(5'-phosphoribosylamino)uracil => 5-Amino-6-(5'-phospho-D-ribitylamino)uracil. 5-Amino-6-(5'-phospho-D-ribitylamino)uracil + NADP+ <=> 5-Amino-6-(5'-phosphoribosylamino)uracil + NADPH + H+ (R03458, EC 1.1.1.193). Catalysed by diaminohydroxyphosphoribosylaminopyrimidine deaminase / 5-amino-6-(5-phosphoribosylamino)uracil reductase: SPYCW_3331.
(4) 5-Amino-6-(5'-phospho-D-ribitylamino)uracil => 5-Amino-6-(1-D-ribitylamino)uracil. Reaction R07280.
(5) New starting compound: D-Ribulose 5-phosphate => L-3,4-Dihydroxybutan-2-one 4-phosphate. D-Ribulose 5-phosphate <=> L-3,4-Dihydroxybutan-2-one 4-phosphate + Formate (R07281, EC 4.1.99.12). Catalysed by 3,4-dihydroxy 2-butanone 4-phosphate synthase / GTP cyclohydrolase II: SPYCW_3342.
(6) 5-Amino-6-(1-D-ribitylamino)uracil + L-3,4-Dihydroxybutan-2-one 4-phosphate => 6,7-Dimethyl-8-(D-ribityl)lumazine. 5-Amino-6-(1-D-ribitylamino)uracil + L-3,4-Dihydroxybutan-2-one 4-phosphate <=> 6,7-Dimethyl-8-(D-ribityl)lumazine + 2 H2O + Orthophosphate (R04457, EC 2.5.1.78). Catalysed by 6,7-dimethyl-8-ribityllumazine synthase: ribH (SPYCW_3341).
(7) 6,7-Dimethyl-8-(D-ribityl)lumazine => Riboflavin. 2 6,7-Dimethyl-8-(D-ribityl)lumazine <=> Riboflavin + 5-Amino-6-(1-D-ribitylamino)uracil (R00066, EC 2.5.1.9). Catalysed by riboflavin synthase: SPYCW_3332.
(8) Riboflavin => FMN. Reaction R00549.
(9) FMN => FAD. Reaction R00161.

[NAD biosynthesis, tryptophan => quinolinate => NAD (module M00912, partly present)]
(1) L-Tryptophan => L-Formylkynurenine. L-Tryptophan + Oxygen <=> L-Formylkynurenine (R00678, EC 1.13.11.11). Catalysed by tryptophan 2,3-dioxygenase: SPYCW_2747.
(2) L-Formylkynurenine => L-Kynurenine. Reaction R01959.
(3) L-Kynurenine => 3-Hydroxy-L-kynurenine. Reaction R01960.
(4) 3-Hydroxy-L-kynurenine => 3-Hydroxyanthranilate. 3-Hydroxy-L-kynurenine + H2O <=> 3-Hydroxyanthranilate + L-Alanine (R02668, EC 3.7.1.3). Catalysed by kynureninase: SPYCW_2532.
(5) 3-Hydroxyanthranilate => 2-Amino-3-carboxymuconate semialdehyde. 3-Hydroxyanthranilate + Oxygen <=> 2-Amino-3-carboxymuconate semialdehyde (R02665, EC 1.13.11.6). Catalysed by 3-hydroxyanthranilate 3,4-dioxygenase: SPYCW_2516.
(6) 2-Amino-3-carboxymuconate semialdehyde => Quinolinate. Quinolinate + H2O <=> 2-Amino-3-carboxymuconate semialdehyde (R04293). Non-enzymatic.
(7) Quinolinate => Nicotinate D-ribonucleotide. Reaction R03348 (SPYCW_1877), as in step 3 of module M00115.
(8) Nicotinate D-ribonucleotide => Deamino-NAD+. Reaction R03005 (nadD), as in step 4 of module M00115.
(9) Deamino-NAD+ => NAD+. Reaction R00189 (nadE), as in step 5 of module M00115.

[De novo pyrimidine biosynthesis, glutamine (+ PRPP) => UMP (module M00051, partly present)]
(1) L-Glutamine => Carbamoyl phosphate. 2 ATP + L-Glutamine + HCO3- + H2O <=> 2 ADP + Orthophosphate + L-Glutamate + Carbamoyl phosphate (R00575, EC 6.3.5.5). Catalysed by carbamoyl-phosphate synthase large subunit: carB (SPYCW_2469); carbamoyl-phosphate synthase small subunit: SPYCW_2471.
(2) Carbamoyl phosphate => N-Carbamoyl-L-aspartate. Carbamoyl phosphate + L-Aspartate <=> Orthophosphate + N-Carbamoyl-L-aspartate (R01397, EC 2.1.3.2). Catalysed by aspartate carbamoyltransferase catalytic subunit: pyrB (SPYCW_1002).
(3) N-Carbamoyl-L-aspartate => (S)-Dihydroorotate. Reaction R01993.
(4) (S)-Dihydroorotate => Orotate. (S)-Dihydroorotate + Quinone <=> Orotate + Hydroquinone (R01868, EC 1.3.5.2). Catalysed by dihydroorotate dehydrogenase: SPYCW_0813.
(5) Orotate + 5-Phospho-alpha-D-ribose 1-diphosphate => Orotidine 5'-phosphate. Orotidine 5'-phosphate + Diphosphate <=> Orotate + 5-Phospho-alpha-D-ribose 1-diphosphate (R01870, EC 2.4.2.10). Catalysed by orotate phosphoribosyltransferase: pyrE (SPYCW_2084).
(6) Orotidine 5'-phosphate => UMP. Orotidine 5'-phosphate <=> UMP + CO2 (R00965, EC 4.1.1.23). Catalysed by orotidine-5'-phosphate decarboxylase: SPYCW_1558.

[Ubiquinone biosynthesis, prokaryotes, chorismate (+ polyprenyl-PP) => ubiquinol (module M00117, partly present)]
(1) Chorismate <=> 4-Hydroxybenzoate. Reaction R01302.
(2) 4-Hydroxybenzoate + all-trans-Polyprenyl diphosphate => 4-Hydroxy-3-polyprenylbenzoate. all-trans-Polyprenyl diphosphate + 4-Hydroxybenzoate <=> 4-Hydroxy-3-polyprenylbenzoate + Diphosphate (R05000, EC 2.5.1.39). Catalysed by 4-hydroxybenzoate polyprenyltransferase: ubiA (SPYCW_0044).
(3) 4-Hydroxy-3-polyprenylbenzoate => 2-Polyprenylphenol. Reaction R04985.
(4) 2-Polyprenylphenol => 2-Polyprenyl-6-hydroxyphenol. Reaction R08768.
(5) 2-Polyprenyl-6-hydroxyphenol => 2-Polyprenyl-6-methoxyphenol. 2-Polyprenyl-6-hydroxyphenol + S-Adenosyl-L-methionine <=> 2-Polyprenyl-6-methoxyphenol + S-Adenosyl-L-homocysteine (R08769, EC 2.1.1.222). Catalysed by 2-polyprenyl-6-hydroxyphenyl methylase / 3-demethylubiquinone-9 3-methyltransferase: SPYCW_2426.
(6) 2-Polyprenyl-6-methoxyphenol => 2-Methoxy-6-all-trans-polyprenyl-1,4-benzoquinol. 2-Polyprenyl-6-methoxyphenol + Oxygen <=> 2-Methoxy-6-all-trans-polyprenyl-1,4-benzoquinol + H2O (R12658, EC 1.14.13.-). Catalysed by 2-octaprenyl-6-methoxyphenol hydroxylase: SPYCW_3459.
(7) 2-Methoxy-6-all-trans-polyprenyl-1,4-benzoquinol => 5-Methoxy-2-methyl-3-(all-trans-polyprenyl)benzene-1,4-diol. S-Adenosyl-L-methionine + 2-Methoxy-6-all-trans-polyprenyl-1,4-benzoquinol <=> S-Adenosyl-L-homocysteine + 5-Methoxy-2-methyl-3-(all-trans-polyprenyl)benzene-1,4-diol (R09737, EC 2.1.1.201). Catalysed by demethylmenaquinone methyltransferase / 2-methoxy-6-polyprenyl-1,4-benzoquinol methylase: SPYCW_3722.
(8) 5-Methoxy-2-methyl-3-(all-trans-polyprenyl)benzene-1,4-diol => 3-Demethylubiquinol. Reaction R12067.
(9) 3-Demethylubiquinol => Ubiquinol. S-Adenosyl-L-methionine + 3-Demethylubiquinol <=> S-Adenosyl-L-homocysteine + Ubiquinol (R12657, EC 2.1.1.64). Catalysed by 2-polyprenyl-6-hydroxyphenyl methylase / 3-demethylubiquinone-9 3-methyltransferase: SPYCW_2426.

[Pyridoxal phosphate biosynthesis, erythrose-4P => pyridoxal-P (module M00124, partly present)]
(1) D-Erythrose 4-phosphate <=> 4-Phospho-D-erythronate. Reaction R01825.
(2) 4-Phospho-D-erythronate <=> 2-Oxo-3-hydroxy-4-phosphobutanoate. Reaction R04210.
(3) 2-Oxo-3-hydroxy-4-phosphobutanoate <=> O-Phospho-4-hydroxy-L-threonine. O-Phospho-4-hydroxy-L-threonine + 2-Oxoglutarate <=> 2-Oxo-3-hydroxy-4-phosphobutanoate + L-Glutamate (R05085, EC 2.6.1.52). Catalysed by phosphoserine aminotransferase: serC (SPYCW_0700).
(4) O-Phospho-4-hydroxy-L-threonine => 2-Amino-3-oxo-4-phosphonooxybutyrate. O-Phospho-4-hydroxy-L-threonine + NAD+ <=> 2-Amino-3-oxo-4-phosphonooxybutyrate + NADH + H+ (R05681, EC 1.1.1.262). Catalysed by 4-hydroxythreonine-4-phosphate dehydrogenase: pdxA (SPYCW_2157).
(5) 2-Amino-3-oxo-4-phosphonooxybutyrate => 3-Amino-2-oxopropyl phosphate. 2-Amino-3-oxo-4-phosphonooxybutyrate <=> 3-Amino-2-oxopropyl phosphate + CO2 (R07406, EC 1.1.1.262). Catalysed by 4-hydroxythreonine-4-phosphate dehydrogenase: pdxA.
(6) 3-Amino-2-oxopropyl phosphate => Pyridoxine phosphate. 3-Amino-2-oxopropyl phosphate + 1-Deoxy-D-xylulose 5-phosphate <=> Pyridoxine phosphate + Orthophosphate + 2 H2O (R05838, EC 2.6.99.2). Catalysed by pyridoxine 5-phosphate synthase: SPYCW_2085.
(7) Pyridoxine phosphate => Pyridoxal phosphate. Pyridoxine phosphate + Oxygen <=> Hydrogen peroxide + Pyridoxal phosphate (R00278, EC 1.4.3.5). Catalysed by pyridoxamine 5'-phosphate oxidase: SPYCW_0790.

[Molybdenum cofactor biosynthesis, GTP => molybdenum cofactor (module M00880, partly present)]
(1) GTP => (8S)-3',8-Cyclo-7,8-dihydroguanosine 5'-triphosphate. GTP + S-Adenosyl-L-methionine + Reduced acceptor <=> (8S)-3',8-Cyclo-7,8-dihydroguanosine 5'-triphosphate + 5'-Deoxyadenosine + L-Methionine + Acceptor (R09394, EC 4.1.99.22). Catalysed by GTP 3',8-cyclase: SPYCW_2496.
(2) (8S)-3',8-Cyclo-7,8-dihydroguanosine 5'-triphosphate => Precursor Z. (8S)-3',8-Cyclo-7,8-dihydroguanosine 5'-triphosphate + H2O <=> Precursor Z + Diphosphate (R11372, EC 4.6.1.17). Catalysed by cyclic pyranopterin monophosphate synthase: SPYCW_1861.
(3) Precursor Z => Molybdopterin. Precursor Z + 2 Thiocarboxy-[sulfur-carrier protein] <=> Molybdopterin + 2 Sulfur-carrier protein (R09395, EC 2.8.1.12). Catalysed by molybdopterin synthase catalytic subunit: SPYCW_1593.
(4) Molybdopterin => Adenylated molybdopterin. ATP + Molybdopterin <=> Diphosphate + Adenylated molybdopterin (R09726, EC 2.7.7.75). Catalysed by molybdopterin adenylyltransferase: SPYCW_1842.
(5) Adenylated molybdopterin => Molybdoenzyme molybdenum cofactor. Reaction R09735.

[C1-unit interconversion, prokaryotes (module M00140, partly present)]
(1) Tetrahydrofolate => 5,10-Methylenetetrahydrofolate. 5,10-Methylenetetrahydrofolate + Glycine + H2O <=> Tetrahydrofolate + L-Serine (R00945, EC 2.1.2.1). Catalysed by glycine hydroxymethyltransferase: glyA (SPYCW_1141).
(2) 5,10-Methylenetetrahydrofolate <=> 5,10-Methenyltetrahydrofolate. 5,10-Methylenetetrahydrofolate + NADP+ <=> 5,10-Methenyltetrahydrofolate + NADPH (R01220, EC 1.5.1.5). Catalysed by methylenetetrahydrofolate dehydrogenase (NADP+) / methenyltetrahydrofolate cyclohydrolase: SPYCW_3041.
(3) 5,10-Methenyltetrahydrofolate <=> 10-Formyltetrahydrofolate. 5,10-Methenyltetrahydrofolate + H2O <=> 10-Formyltetrahydrofolate + H+ (R01655, EC 3.5.4.9). Catalysed by methylenetetrahydrofolate dehydrogenase (NADP+) / methenyltetrahydrofolate cyclohydrolase: SPYCW_3041.
(4) 10-Formyltetrahydrofolate => Tetrahydrofolate. Reaction R00943.

[Pantothenate biosynthesis, valine/L-aspartate => pantothenate (module M00119, partly present)]
(1) L-Valine <=> 3-Methyl-2-oxobutanoic acid. L-Valine + 2-Oxoglutarate <=> 3-Methyl-2-oxobutanoic acid + L-Glutamate (R01214, EC 2.6.1.42). Catalysed by branched-chain amino acid aminotransferase: ilvE2 (SPYCW_0578), SPYCW_1762.
(2) 3-Methyl-2-oxobutanoic acid => 2-Dehydropantoate. 5,10-Methylenetetrahydrofolate + 3-Methyl-2-oxobutanoic acid + H2O <=> Tetrahydrofolate + 2-Dehydropantoate (R01226, EC 2.1.2.11). Catalysed by 3-methyl-2-oxobutanoate hydroxymethyltransferase: panB (SPYCW_0507).
(3) 2-Dehydropantoate => (R)-Pantoate. Reaction R02472.
(4) New starting compound: L-Aspartate => beta-Alanine. Reaction R00489.
(5) (R)-Pantoate + beta-Alanine => Pantothenate. ATP + (R)-Pantoate + beta-Alanine <=> AMP + Diphosphate + Pantothenate (R02473, EC 6.3.2.1). Catalysed by pantoate--beta-alanine ligase: SPYCW_3319.

[Thiamine biosynthesis, archaea, AIR (+ NAD+) => TMP/TPP (module M00896, partly present)]
(1) Glycine + NAD+ => ADP-5-ethyl-4-methylthiazole-2-carboxylate. Reaction R12026.
(2) ADP-5-ethyl-4-methylthiazole-2-carboxylate => 2-(2-Carboxy-4-methylthiazol-5-yl)ethyl phosphate. Reaction R10711.
(3) New starting compound: Aminoimidazole ribotide => 4-Amino-2-methyl-5-(phosphooxymethyl)pyrimidine. Aminoimidazole ribotide + S-Adenosyl-L-methionine <=> 4-Amino-2-methyl-5-(phosphooxymethyl)pyrimidine + 5'-Deoxyadenosine + L-Methionine + Formate + CO (R03472, EC 4.1.99.17). Catalysed by phosphomethylpyrimidine synthase: SPYCW_3000.
(4) 4-Amino-2-methyl-5-(phosphooxymethyl)pyrimidine => 4-Amino-5-hydroxymethyl-2-methylpyrimidine diphosphate. ATP + 4-Amino-2-methyl-5-(phosphooxymethyl)pyrimidine <=> ADP + 4-Amino-5-hydroxymethyl-2-methylpyrimidine diphosphate (R04509, EC 2.7.4.7). Catalysed by hydroxymethylpyrimidine/phosphomethylpyrimidine kinase: SPYCW_1227.
(5) 4-Amino-5-hydroxymethyl-2-methylpyrimidine diphosphate + 2-(2-Carboxy-4-methylthiazol-5-yl)ethyl phosphate => Thiamin monophosphate. Reaction R10712.
(6) Thiamin monophosphate => Thiamin diphosphate. ATP + Thiamin monophosphate <=> ADP + Thiamin diphosphate (R00617, EC 2.7.4.16). Catalysed by thiamine-monophosphate kinase: SPYCW_1092.

[Further reactions]
  Hydrogenobyrinate a,c diamide => Cob(II)yrinate a,c diamide. Hydrogenobyrinate a,c diamide + Cobalt ion + ATP + H2O <=> Cob(II)yrinate a,c diamide + Orthophosphate + ADP + H+ (R05227, EC 6.6.1.2). Catalysed by cobaltochelatase CobS: SPYCW_0777; cobaltochelatase CobT: SPYCW_0773.
  1-Deoxy-D-xylulose 5-phosphate + Iminoglycine + Thiocarboxy-[sulfur-carrier protein] => 2-[(2R,5Z)-2-Carboxy-4-methylthiazol-5(2H)-ylidene]ethyl phosphate. 1-Deoxy-D-xylulose 5-phosphate + Iminoglycine + Thiocarboxy-[sulfur-carrier protein] <=> 2-[(2R,5Z)-2-Carboxy-4-methylthiazol-5(2H)-ylidene]ethyl phosphate + Sulfur-carrier protein + 2 H2O (R10247, EC 2.8.1.10). Catalysed by thiazole synthase: SPYCW_2126.
  Demethylmenaquinol => Menaquinol. Demethylmenaquinol + S-Adenosyl-L-methionine <=> Menaquinol + S-Adenosyl-L-homocysteine (R09736, EC 2.1.1.163). Catalysed by demethylmenaquinone methyltransferase / 2-methoxy-6-polyprenyl-1,4-benzoquinol methylase: SPYCW_3722.
  Coproporphyrin III => Fe-coproporphyrin III. Fe-coproporphyrin III + 2 H+ <=> Coproporphyrin III + Fe2+ (R11329, EC 4.99.1.9). Catalysed by protoporphyrin/coproporphyrin ferrochelatase: SPYCW_0087.
  D-Fructose 6-phosphate => D-Mannose 6-phosphate. D-Mannose 6-phosphate <=> D-Fructose 6-phosphate (R00772, EC 5.3.1.8). Catalysed by mannose-6-phosphate isomerase: SPYCW_1669.
  Glycine => 5-Aminolevulinate. Succinyl-CoA + Glycine <=> 5-Aminolevulinate + CoA + CO2 (R00830, EC 2.3.1.37). Catalysed by 5-aminolevulinate synthase: hemA (SPYCW_1808).
  6-(Hydroxymethyl)-7,8-dihydropterin => Dihydropteroate. 6-(Hydroxymethyl)-7,8-dihydropterin + 4-Aminobenzoate <=> Dihydropteroate + H2O (R03066, EC 2.5.1.15). Catalysed by dihydropteroate synthase: SPYCW_1231.
  6-Hydroxymethyl-7,8-dihydropterin diphosphate => Dihydropteroate. 6-Hydroxymethyl-7,8-dihydropterin diphosphate + 4-Aminobenzoate <=> Diphosphate + Dihydropteroate (R03067, EC 2.5.1.15). Catalysed by dihydropteroate synthase: SPYCW_1231.
  Dihydropteroate => Dihydrofolate. ATP + Dihydropteroate + L-Glutamate <=> ADP + Orthophosphate + Dihydrofolate (R02237, EC 6.3.2.12, 6.3.2.17). Catalysed by dihydrofolate synthase / folylpolyglutamate synthase: SPYCW_1563.
  Dihydrofolate <=> Tetrahydrofolate. Tetrahydrofolate + NAD+ <=> Dihydrofolate + NADH + H+ (R00936, EC 1.5.1.3). Catalysed by dihydrofolate reductase: SPYCW_2971.
  Dihydrofolate <=> Tetrahydrofolate. Tetrahydrofolate + NADP+ <=> Dihydrofolate + NADPH + H+ (R00939, EC 1.5.1.3). Catalysed by dihydrofolate reductase: SPYCW_2971.
  D-Glucose 1-phosphate => UDP-glucose. UTP + D-Glucose 1-phosphate <=> Diphosphate + UDP-glucose (R00289, EC 2.7.7.9). Catalysed by UTP--glucose-1-phosphate uridylyltransferase: SPYCW_0445.
  UDP-glucose => UDP-glucuronate. UDP-glucose + H2O + 2 NAD+ <=> UDP-glucuronate + 2 NADH + 2 H+ (R00286, EC 1.1.1.22). Catalysed by UDPglucose 6-dehydrogenase: SPYCW_1636.
  L-Gulonate => L-Gulono-1,4-lactone. L-Gulono-1,4-lactone + H2O <=> L-Gulonate (R02933, EC 3.1.1.17). Catalysed by gluconolactonase: SPYCW_0351.
  3-Aminopropanal => beta-Alanine. 3-Aminopropanal + NAD+ + H2O <=> beta-Alanine + NADH + H+ (R00904, EC 1.2.1.3). Catalysed by aldehyde dehydrogenase (NAD+): SPYCW_3079.
  8-Amino-7-(carboxyamino)nonanoate => Dethiobiotin. 8-Amino-7-(carboxyamino)nonanoate + ATP <=> Dethiobiotin + ADP + Orthophosphate (R12934, EC 6.3.3.3). Catalysed by dethiobiotin synthetase: bioD.
  Chorismate => 4-Amino-4-deoxychorismate. Chorismate + L-Glutamine <=> 4-Amino-4-deoxychorismate + L-Glutamate (R01716, EC 2.6.1.85). Catalysed by para-aminobenzoate synthetase / 4-amino-4-deoxychorismate lyase: SPYCW_2763.
  4-Amino-4-deoxychorismate => 4-Aminobenzoate. 4-Amino-4-deoxychorismate <=> 4-Aminobenzoate + Pyruvate (R05553, EC 4.1.3.38). Catalysed by para-aminobenzoate synthetase / 4-amino-4-deoxychorismate lyase: SPYCW_2763.
  Heme => Heme O. Heme + H2O + trans,trans-Farnesyl diphosphate <=> Heme O + Diphosphate (R07411, EC 2.5.1.141). Catalysed by heme o synthase: SPYCW_2081.
  Heme O => Heme A. Heme O + H2O + 2 Acceptor <=> Heme A + 2 Reduced acceptor (R07412, EC 1.17.99.9). Catalysed by heme a synthase: SPYCW_0451.
  GTP => 7,8-Dihydroneopterin 3'-triphosphate. GTP + H2O <=> 7,8-Dihydroneopterin 3'-triphosphate + Formate (R00424, EC 3.5.4.16). Catalysed by GTP cyclohydrolase IA: SPYCW_2225.
  NAD+ => NADP+. ATP + NAD+ <=> ADP + NADP+ (R00104, EC 2.7.1.23). Catalysed by NAD+ kinase: ppnK (SPYCW_2497).
  Dihydrofolate <=> Folate. Dihydrofolate + NAD+ <=> Folate + NADH + H+ (R02235, EC 1.5.1.3). Catalysed by dihydrofolate reductase: SPYCW_2971.
  Folate => Tetrahydrofolate. Tetrahydrofolate + 2 NAD+ <=> Folate + 2 NADH + 2 H+ (R00937, EC 1.5.1.3). Catalysed by dihydrofolate reductase: SPYCW_2971.
  Tetrahydrofolate <=> THF-L-glutamate. ATP + Tetrahydrofolate + L-Glutamate <=> ADP + Orthophosphate + THF-L-glutamate (R00942, EC 6.3.2.17). Catalysed by dihydrofolate synthase / folylpolyglutamate synthase: SPYCW_1563.
  Folate => Tetrahydrofolate. Tetrahydrofolate + 2 NADP+ <=> Folate + 2 NADPH + 2 H+ (R00940, EC 1.5.1.3). Catalysed by dihydrofolate reductase: SPYCW_2971.
  Dihydrofolate <=> Folate. Dihydrofolate + NADP+ <=> Folate + NADPH + H+ (R02236, EC 1.5.1.3). Catalysed by dihydrofolate reductase: SPYCW_2971.
  UDP-glucuronate <=> UDP-D-galacturonate (R01385, EC 5.1.3.6). Catalysed by UDP-glucuronate 4-epimerase: SPYCW_1630.
  4-Amino-5-hydroxymethyl-2-methylpyrimidine => 4-Amino-2-methyl-5-(phosphooxymethyl)pyrimidine. ATP + 4-Amino-5-hydroxymethyl-2-methylpyrimidine <=> ADP + 4-Amino-2-methyl-5-(phosphooxymethyl)pyrimidine (R03471, EC 2.7.1.49). Catalysed by hydroxymethylpyrimidine/phosphomethylpyrimidine kinase: SPYCW_1227.
  Enzyme N6-(dihydrolipoyl)lysine <=> Enzyme N6-(lipoyl)lysine. Enzyme N6-(dihydrolipoyl)lysine + NAD+ <=> Enzyme N6-(lipoyl)lysine + NADH + H+ (R07618, EC 1.8.1.4). Catalysed by dihydrolipoyl dehydrogenase: SPYCW_0479.
  L-Methionine => S-Adenosyl-L-methionine. Orthophosphate + Diphosphate + S-Adenosyl-L-methionine <=> ATP + L-Methionine + H2O (R00177, EC 2.5.1.6). Catalysed by S-adenosylmethionine synthetase: SPYCW_0238.
  Cob(I)alamin => Cobamide coenzyme. ATP + Cob(I)alamin <=> Triphosphate + Cobamide coenzyme (R01492, EC 2.5.1.17). Catalysed by cob(I)alamin adenosyltransferase: SPYCW_3053; cob(I)alamin adenosyltransferase: cobO.
  L-Cysteine => [Enzyme]-S-sulfanylcysteine. [Enzyme]-cysteine + L-Cysteine <=> [Enzyme]-S-sulfanylcysteine + L-Alanine (R07460, EC 2.8.1.7). Catalysed by cysteine desulfurase: SPYCW_1145.
  7,8-Dihydrobiopterin => Tetrahydrobiopterin. Tetrahydrobiopterin + NADP+ <=> 7,8-Dihydrobiopterin + NADPH + H+ (R11765, EC 1.5.1.3). Catalysed by dihydrofolate reductase: SPYCW_2971.
  THF-polyglutamate <=> THF-polyglutamate. ATP + THF-polyglutamate(n) + L-Glutamate <=> ADP + Orthophosphate + THF-polyglutamate(n+1) (R04241, EC 6.3.2.17). Catalysed by dihydrofolate synthase / folylpolyglutamate synthase: SPYCW_1563.

[Other genes on the map]
  SPYCW_1629: 2-amino-4-hydroxy-6-hydroxymethyldihydropteridine diphosphokinase [K00950; EC 2.7.6.3]

[Modules complete in this genome]
  Adenine ribonucleotide biosynthesis, IMP => ADP,ATP (M00049)
  Pyrimidine ribonucleotide biosynthesis, UMP => UDP/UTP,CDP/CTP (M00052)
  NAD biosynthesis, aspartate => quinolinate => NAD (M00115)
  Glutathione biosynthesis, glutamate => glutathione (M00118)
  Coenzyme A biosynthesis, pantothenate => CoA (M00120)
  Cobalamin biosynthesis, cobyrinate a,c-diamide => cobalamin (M00122)
  Biotin biosynthesis, pimeloyl-ACP/CoA => biotin (M00123)
  Lipoic acid biosynthesis, plants and bacteria, octanoyl-ACP => dihydrolipoyl-E2/H (M00881)
